glycocholate metabolism (bacteria) in Escherichia coli str. K-12 substr. MG1655
Subsystem of results_no_weight_file (opencobra/cobratoolbox), a genome-scale metabolic model of Escherichia coli str. K-12 substr. MG1655. It holds 9 reactions.
The model file names no subsystems; reactions are grouped by the subsystem or pathway that their identifiers have in BiGG, VMH, KEGG or MetaCyc, so a group may be only a fragment of its pathway.

1. 3alpha,7alpha,12alpha-Trihydroxy-5beta-cholanate:NAD+ (R02792)
   Nicotinamide adenine dinucleotide + Cholate <=> H+ + Nicotinamide adenine dinucleotide - reduced + 3alpha,12alpha-Dihydroxy-7-oxo-5beta-cholanate  (cytosol)

2. 3alpha,7alpha,12alpha-trihydroxy-5beta-cholanate:NADP+ (R02793)
   Nicotinamide adenine dinucleotide phosphate + Cholate <=> H+ + Nicotinamide adenine dinucleotide phosphate - reduced + 3alpha,7alpha-Dihydroxy-12-oxo-5beta-cholanate  (cytosol)

3. 12beta-hydroxysteroid:NADP+ 12-oxidoreductase (R03495)
   Nicotinamide adenine dinucleotide phosphate + 3alpha,7alpha,12beta-Trihydroxy-5beta-cholanate <=> H+ + Nicotinamide adenine dinucleotide phosphate - reduced + 3alpha,7alpha-Dihydroxy-12-oxo-5beta-cholanate  (cytosol)

4. 3alpha,7alpha,12alpha-Trihydroxy-5beta-cholanate:NAD+ (R02792_e)
   Nicotinamide adenine dinucleotide + Cholate <=> H+ + Nicotinamide adenine dinucleotide - reduced + 3alpha,12alpha-Dihydroxy-7-oxo-5beta-cholanate  (extracellular space)

5. 3alpha,7alpha,12alpha-trihydroxy-5beta-cholanate:NADP+ (R02793_e)
   Nicotinamide adenine dinucleotide phosphate + Cholate <=> H+ + Nicotinamide adenine dinucleotide phosphate - reduced + 3alpha,7alpha-Dihydroxy-12-oxo-5beta-cholanate  (extracellular space)

6. 12beta-hydroxysteroid:NADP+ 12-oxidoreductase (R03495_e)
   Nicotinamide adenine dinucleotide phosphate + 3alpha,7alpha,12beta-Trihydroxy-5beta-cholanate <=> H+ + Nicotinamide adenine dinucleotide phosphate - reduced + 3alpha,7alpha-Dihydroxy-12-oxo-5beta-cholanate  (extracellular space)

7. 3alpha,7alpha,12alpha-Trihydroxy-5beta-cholanate:NAD+ (R02792_p)
   Nicotinamide adenine dinucleotide + Cholate <=> H+ + Nicotinamide adenine dinucleotide - reduced + 3alpha,12alpha-Dihydroxy-7-oxo-5beta-cholanate  (periplasm)

8. 3alpha,7alpha,12alpha-trihydroxy-5beta-cholanate:NADP+ (R02793_p)
   Nicotinamide adenine dinucleotide phosphate + Cholate <=> H+ + Nicotinamide adenine dinucleotide phosphate - reduced + 3alpha,7alpha-Dihydroxy-12-oxo-5beta-cholanate  (periplasm)

9. 12beta-hydroxysteroid:NADP+ 12-oxidoreductase (R03495_p)
   Nicotinamide adenine dinucleotide phosphate + 3alpha,7alpha,12beta-Trihydroxy-5beta-cholanate <=> H+ + Nicotinamide adenine dinucleotide phosphate - reduced + 3alpha,7alpha-Dihydroxy-12-oxo-5beta-cholanate  (periplasm)